Histidine metabolism in an organism or community that the file does not name
Subsystem of BR_LR (itsamit/BovineGut), a genome-scale metabolic model of an organism or community that the file does not name. It holds 27 reactions and 24 genes.
The model file names no subsystems; reactions are grouped by the subsystem or pathway that their identifiers have in BiGG, VMH, KEGG or MetaCyc, so a group may be only a fragment of its pathway.

reaction | equation | compartment | EC | gene rule | PMID
5-Amino-2-oxopentanoate:2-oxoglutarate aminotransferase | L-histidinol-phosphate + 2-Oxoglutarate <-> imidazole acetol-phosphate + L-Glutamate | c0br | 2.6.1.9 | (fig|6666666.1104739.peg.611) and unknown gene | -
N-Formimino-L-glutamate formiminohydrolase | Formamide + L-Glutamate -> N-Formimino-L-glutamate + H2O | c0br | 3.5.3.8 | fig|6666666.1104739.peg.292 | -
5-Formiminotetrahydrofolate:L-glutamate N-formiminotransferase | 5-Formiminotetrahydrofolate + L-Glutamate <-> Tetrahydrofolate + N-Formimino-L-glutamate | c0br | 2.1.2.5 | fig|6666666.1104739.peg.807 | -
N-Formyl-L-aspartate amidohydrolase | N-Formyl-L-aspartate + H2O <-> L-Aspartate + Formate | c0br | 3.5.1.15, 3.5.1.8 | fig|6666666.1104739.peg.375 | -
1-(5-phospho-D-ribosyl)-ATP:diphosphate phospho-alpha-D-ribosyl-transferase | ATP + PRPP -> PPi + H+ + Phosphoribosyl-ATP | c0br | 2.4.2.17 | - | -
Phosphoribosyl-ATP pyrophosphohydrolase | Phosphoribosyl-ATP + H2O -> PPi + 2 H+ + Phosphoribosyl-AMP | c0br | 3.6.1.31 | (fig|6666666.1104739.peg.275) and (fig|6666666.1104739.peg.269) | -
1-(5-phospho-D-ribosyl)-AMP 1,6-hydrolase | Phosphoribosyl-AMP + H2O <-> phosphoribosylformiminoaicar-phosphate | c0br | 3.5.4.19 | (fig|6666666.1104739.peg.269) and (fig|6666666.1104739.peg.275) | -
N 5 Phospho D ribosylformimino 5 amino 1 5 phospho D ribosyl 4 imidazolecarboxamide ketol isomerase | H+ + phosphoribosylformiminoaicar-phosphate <-> phosphoribulosylformimino-AICAR-phosphate | c0br | 5.3.1.16 | fig|6666666.1104739.peg.607 | -
Imidazole-glycerol-3-phosphate synthase | L-Glutamine + phosphoribulosylformimino-AICAR-phosphate -> D-erythro-imidazol-glycerol-phosphate + AICAR + L-Glutamate + 2 H+ | c0br | 2.4.2.-, 4.1.3.-, 4.3.2.10 | (fig|6666666.1104739.peg.268) and unknown gene | -
D-erythro-1-(Imidazol-4-yl)glycerol 3-phosphate hydro-lyase | D-erythro-imidazol-glycerol-phosphate -> H2O + imidazole acetol-phosphate | c0br | 4.2.1.19 | fig|6666666.1104739.peg.610 or fig|6666666.1104739.peg.718 | -
L-Histidinol-phosphate phosphohydrolase | H2O + L-histidinol-phosphate <-> Phosphate + L-Histidinol | c0br | 3.1.3.15 | - | -
L-Histidinol:NAD+ oxidoreductase | L-Histidinol + NAD <-> L-Histidinal + NADH + H+ | c0br | 1.1.1.23 | fig|6666666.1104739.peg.612 or fig|6666666.1104739.peg.612 | -
L-Histidinal:NAD+ oxidoreductase | H2O + NAD + L-Histidinal -> L-Histidine + NADH + 2 H+ | c0br | 1.1.1.23 | fig|6666666.1104739.peg.612 or fig|6666666.1104739.peg.612 | -
L histidine carboxy lyase histamine forming | H+ + L-Histidine <-> Histamine + CO2 | c0br | 4.1.1.22, 4.1.1.28 | fig|6666666.1104739.peg.1152 | -
5-Amino-2-oxopentanoate:2-oxoglutarate aminotransferase | L-histidinol-phosphate + 2-Oxoglutarate <-> imidazole acetol-phosphate + L-Glutamate | c0lr | 2.6.1.9 | (fig|6666666.1104740.peg.2019) and unknown gene | -
N-Formimino-L-glutamate formiminohydrolase | Formamide + L-Glutamate -> N-Formimino-L-glutamate + H2O | c0lr | 3.5.3.8 | fig|6666666.1104740.peg.1016 | -
5-Formiminotetrahydrofolate:L-glutamate N-formiminotransferase | 5-Formiminotetrahydrofolate + L-Glutamate <-> Tetrahydrofolate + N-Formimino-L-glutamate | c0lr | 2.1.2.5 | fig|6666666.1104740.peg.896 | -
1 5 phospho D ribosyl ATP diphosphate phospho alpha D ribosyl transferase | ATP + PRPP -> Phosphoribosyl-ATP + PPi + H+ | c0lr | 2.4.2.17 | (fig|6666666.1104740.peg.2010) and unknown gene | -
Phosphoribosyl-ATP pyrophosphohydrolase | H2O + Phosphoribosyl-ATP -> PPi + 2 H+ + Phosphoribosyl-AMP | c0lr | 3.6.1.31 | (fig|6666666.1104740.peg.2017) and (fig|6666666.1104740.peg.2018) | -
1-(5-phospho-D-ribosyl)-AMP 1,6-hydrolase | Phosphoribosyl-AMP + H2O <-> phosphoribosylformiminoaicar-phosphate | c0lr | 3.5.4.19 | (fig|6666666.1104740.peg.2017) and (fig|6666666.1104740.peg.2018) | -
N 5 Phospho D ribosylformimino 5 amino 1 5 phospho D ribosyl 4 imidazolecarboxamide ketol isomerase | H+ + phosphoribosylformiminoaicar-phosphate <-> phosphoribulosylformimino-AICAR-phosphate | c0lr | 5.3.1.16 | fig|6666666.1104740.peg.2015 | -
Imidazole-glycerol-3-phosphate synthase | L-Glutamine + phosphoribulosylformimino-AICAR-phosphate -> D-erythro-imidazol-glycerol-phosphate + AICAR + L-Glutamate + 2 H+ | c0lr | 2.4.2.-, 4.1.3.-, 4.3.2.10 | unknown gene and (fig|6666666.1104740.peg.2016) | -
D-erythro-1-(Imidazol-4-yl)glycerol 3-phosphate hydro-lyase | D-erythro-imidazol-glycerol-phosphate -> H2O + imidazole acetol-phosphate | c0lr | 4.2.1.19 | fig|6666666.1104740.peg.2013 | -
L-Histidinol-phosphate phosphohydrolase | H2O + L-histidinol-phosphate -> L-Histidinol + Phosphate | c0lr | 3.1.3.15 | fig|6666666.1104740.peg.2008 | -
L-Histidinol:NAD+ oxidoreductase | NAD + L-Histidinol <-> L-Histidinal + NADH + H+ | c0lr | 1.1.1.23 | fig|6666666.1104740.peg.2012 or fig|6666666.1104740.peg.2012 | -
L-Histidinal:NAD+ oxidoreductase | H2O + NAD + L-Histidinal -> L-Histidine + NADH + 2 H+ | c0lr | 1.1.1.23 | fig|6666666.1104740.peg.2012 or fig|6666666.1104740.peg.2012 | -
N-Formyl-L-aspartate amidohydrolase | N-Formyl-L-aspartate + H2O <-> L-Aspartate + Formate | c0lr | 3.5.1.15, 3.5.1.8 | fig|6666666.1104740.peg.1565 | -

Genes: fig|6666666.1104739.peg.611, fig|6666666.1104739.peg.612, fig|6666666.1104739.peg.269, fig|6666666.1104739.peg.275, fig|6666666.1104739.peg.607, fig|6666666.1104739.peg.375, fig|6666666.1104739.peg.268, fig|6666666.1104739.peg.292, fig|6666666.1104739.peg.1152, fig|6666666.1104739.peg.610, fig|6666666.1104739.peg.718, fig|6666666.1104739.peg.807, fig|6666666.1104740.peg.2019, fig|6666666.1104740.peg.2010, fig|6666666.1104740.peg.2008, fig|6666666.1104740.peg.2012, fig|6666666.1104740.peg.2017, fig|6666666.1104740.peg.2018, fig|6666666.1104740.peg.2015, fig|6666666.1104740.peg.1565, fig|6666666.1104740.peg.2016, fig|6666666.1104740.peg.1016, fig|6666666.1104740.peg.2013, fig|6666666.1104740.peg.896